ethanolamine utilization in an organism or community that the file does not name
Subsystem of filtered-Reactions.tbl (DriesClose/Validation-PaRMMoSaHN), a genome-scale metabolic model of an organism or community that the file does not name. It holds 19 reactions and 8 genes.

1. acetyl-CoA:phosphate acetyltransferase (rxn00173_c0), EC 2.3.1.8
   Phosphate + Acetyl-CoA <=> CoA + Acetylphosphate  (cytosol)
   Genes: KDHFCO_04030

2. ATP:acetate phosphotransferase (rxn00225_c0), EC 2.7.2.1
   ATP + Acetate <=> ADP + Acetylphosphate  (cytosol)
   Genes: KDHFCO_11885 or KDHFCO_11890

3. Ethanol:NAD+ oxidoreductase (rxn00543_c0), EC 1.1.1.1
   NAD + Ethanol <=> H+ + NADH + Acetaldehyde  (cytosol)
   Genes: KDHFCO_12640

4. Glycerol:NAD+ oxidoreductase (rxn00763_c0), EC 1.1.1.1
   NAD + Glycerol <=> H+ + NADH + D-Glyceraldehyde  (cytosol)
   Genes: KDHFCO_01455 or KDHFCO_01865 or KDHFCO_06540 or KDHFCO_10675 or KDHFCO_12640

5. Retinol:NAD+ oxidoreductase (rxn01530_c0), EC 1.1.1.1
   NAD + Retinol <=> H+ + NADH + Retinal  (cytosol)
   Genes: KDHFCO_12640

6. Propane-1,3-diol:NAD+ 1-oxidoreductase (rxn01710_c0), EC 1.1.1.1
   H+ + NADH + Propanal <=> NAD + Optal  (cytosol)
   Genes: KDHFCO_12640

7. Phenylethylalcohol:NAD+ oxidoreductase (rxn01902_c0), EC 1.1.1.1
   NAD + 2-phenylethanol <=> H+ + NADH + alpha-Tolualdehyde  (cytosol)
   Genes: KDHFCO_12640

8. 4-Hydroxyphenylethanol:NAD+ oxidoreductase (rxn02996_c0), EC 1.1.1.1
   NAD + Tyrosol <=> H+ + NADH + 4-Hydroxyphenylacetaldehyde  (cytosol)
   Genes: KDHFCO_12640

9. rxn03282 (rxn03282_c0), EC 1.1.1.1
   NAD + 5beta-Cholestane-3alpha,7alpha,26-triol <=> H+ + NADH + 3alpha,7alpha-Dihydroxy-5beta-cholestan-26-al  (cytosol)
   Genes: KDHFCO_12640

10. 3,4-Dihydroxyphenylethyleneglycol:NAD+ oxidoreductase (rxn03333_c0), EC 1.1.1.1
   NAD + 3,4-Dihydroxyphenylethyleneglycol <=> H+ + NADH + 3,4-Dihydroxymandelaldehyde  (cytosol)
   Genes: KDHFCO_12640

11. 3-Methylbutanol:NAD(P) oxidoreductase (rxn03955_c0), EC 1.1.1.1
   NAD + Isoamyl alcohol <=> H+ + NADH + 3-Methylbutanal  (cytosol)
   Genes: KDHFCO_12640

12. 1-hydroxymethylnaphthalene:NAD+ oxidoreductase (rxn04726_c0), EC 1.1.1.1
   NAD + 1-Naphthalenemethanol <=> H+ + NADH + 1-Naphthaldehyde  (cytosol)
   Genes: KDHFCO_12640

13. (2-naphthyl)methanol:NAD+ oxidoreductase (rxn04736_c0), EC 1.1.1.1
   NAD + (2-Naphthyl)methanol <=> H+ + NADH + 2-Naphthaldehyde  (cytosol)
   Genes: KDHFCO_12640

14. Trichloroethanol:NAD+ oxidoreductase (rxn04908_c0), EC 1.1.1.1
   H+ + NADH + Chloral hydrate => H2O + NAD + Trichloroethanol  (cytosol)
   Genes: KDHFCO_12640

15. alcophosphamide:NAD+ oxidoreductase (rxn11809_c0), EC 1.1.1.1
   H+ + NADH + Aldophosphamide <=> NAD + Alcophosphamide  (cytosol)
   Genes: KDHFCO_12640

16. 2-phenyl-1,3-propanediol monocarbamate:NAD+ oxidoreductase (rxn11834_c0), EC 1.1.1.1
   NAD + 2-Phenyl-1,3-propanediol monocarbamate <=> H+ + NADH + 3-Carbamoyl-2-phenylpropionaldehyde  (cytosol)
   Genes: KDHFCO_12640

17. 4-hydroxy-5-phenyltetrahydro-1,3-oxazin-2-one:NAD+ oxidoreductase (rxn11838_c0), EC 1.1.1.1
   NAD + 4-Hydroxy-5-phenyltetrahydro-1,3-oxazin-2-one <=> H+ + NADH + 5-Phenyl-1,3-oxazinane-2,4-dione  (cytosol)
   Genes: KDHFCO_12640

18. trans-3-Chloro-2-propene-1-ol:NAD+ oxidoreductase (rxn14054_c0), EC 1.1.1.1
   NAD + trans-3-Chloro-2-propene-1-ol <=> H+ + NADH + 3-Chloroallyl aldehyde  (cytosol)
   Genes: KDHFCO_12640

19. cis-3-Chloro-2-propene-1-ol:NAD+ oxidoreductase (rxn14089_c0), EC 1.1.1.1
   NAD + cis-3-Chloro-2-propene-1-ol <=> H+ + NADH + cis-3-Chloroallyl aldehyde  (cytosol)
   Genes: KDHFCO_12640

Genes: KDHFCO_04030, KDHFCO_11885, KDHFCO_11890, KDHFCO_12640, KDHFCO_01455, KDHFCO_01865, KDHFCO_06540, KDHFCO_10675